A KEGG organism pathway
Organism: Manduca sexta (tobacco hornworm) (Eukaryotes > Animals > Insects > Lepidoptera) (part 9 of 9)
The steps and any description are KEGG's general ones. This genome's genes are matched to them by orthology.

[Further reactions]
  Protein N6-methyl-L-lysine <=> Protein N6,N6-dimethyl-L-lysine. S-Adenosyl-L-methionine + Protein N6-methyl-L-lysine <=> S-Adenosyl-L-homocysteine + Protein N6,N6-dimethyl-L-lysine (R04866, EC 2.1.1.354, 2.1.1.355, 2.1.1.356, 2.1.1.357, 2.1.1.359, 2.1.1.360, 2.1.1.362). Catalysed by [histone H3]-lysine4 N-trimethyltransferase ASH1L: ash1; [histone H3]-lysine4 N-trimethyltransferase MLL1: trx; [histone H3]-lysine4 N-trimethyltransferase MLL3: 115447612; [histone H3]-lysine4 N-trimethyltransferase MLL5: upSET; [histone H3]-lysine9 N-trimethyltransferase SUV39H: Eif2g; [histone H3]-lysine9 N-trimethyltransferase EHMT: G9a, 119192747; [histone H3]-lysine4 N-trimethyltransferase SETD1: Set1; [histone H3]-lysine36 N-trimethyltransferase: Set2; [histone H3]-lysine4/36 N-trimethyltransferase SMYD: Smyd3; [histone H3]-lysine79 N-trimethyltransferase: gpp; [histone H4]-N-methyl-L-lysine20 N-methyltransferase: Hmt4-20 (115445850); [histone H3]-lysine27 N-trimethyltransferase EZH2: E(z); [histone H3]-lysine36 N-dimethyltransferase SETMAR: 115445562; [histone H3]-lysine36 N-dimethyltransferase NSD1: 115452467.
  Protein N6,N6-dimethyl-L-lysine <=> Protein N6,N6,N6-trimethyl-L-lysine. S-Adenosyl-L-methionine + Protein N6,N6-dimethyl-L-lysine <=> S-Adenosyl-L-homocysteine + Protein N6,N6,N6-trimethyl-L-lysine (R04867, EC 2.1.1.354, 2.1.1.355, 2.1.1.356, 2.1.1.359, 2.1.1.360, 2.1.1.366). Catalysed by [histone H3]-lysine4 N-trimethyltransferase ASH1L: ash1; [histone H3]-lysine4 N-trimethyltransferase MLL1: trx; [histone H3]-lysine4 N-trimethyltransferase MLL3: 115447612; [histone H3]-lysine4 N-trimethyltransferase MLL5: upSET; [histone H3]-lysine9 N-trimethyltransferase SUV39H: Eif2g; [histone H3]-lysine9 N-trimethyltransferase EHMT: G9a, 119192747; [histone H3]-N6,N6-dimethyl-lysine9 N-methyltransferase: egg (115449535); [histone H3]-lysine4 N-trimethyltransferase SETD1: Set1; [histone H3]-lysine36 N-trimethyltransferase: Set2; [histone H3]-lysine4/36 N-trimethyltransferase SMYD: Smyd3; [histone H3]-lysine79 N-trimethyltransferase: gpp; [histone H3]-lysine27 N-trimethyltransferase EZH2: E(z); [histone H3]-lysine36 N-dimethyltransferase NSD1: 115452467.
  Glutaminyl-tRNA <=> L-Glutamyl-tRNA(Gln). Glutaminyl-tRNA + L-Glutamate + Orthophosphate + ADP <=> L-Glutamyl-tRNA(Gln) + L-Glutamine + ATP + H2O (R03905, EC 6.3.5.7). Catalysed by aspartyl-tRNA(Asn)/glutamyl-tRNA(Gln) amidotransferase subunit A: GatA (115451620); aspartyl-tRNA(Asn)/glutamyl-tRNA(Gln) amidotransferase subunit B: GatB (115446255).
  3-Hydroxyisovaleryl-CoA <=> 3-Methylcrotonyl-CoA. 3-Hydroxyisovaleryl-CoA <=> 3-Methylcrotonyl-CoA + H2O (R04137, EC 4.2.1.17). Catalysed by enoyl-CoA hydratase: Echs1; enoyl-CoA hydratase / long-chain 3-hydroxyacyl-CoA dehydrogenase: Mtpalpha.
  2-Acyl-1-alkyl-sn-glycero-3-phosphate <=> 1-Alkyl-2-acylglycerol. 2-Acyl-1-alkyl-sn-glycero-3-phosphate + H2O <=> 1-Alkyl-2-acylglycerol + Orthophosphate (R04162, EC 3.1.3.4). Catalysed by phospholipid phosphatase: 115446191, 115446202, 115446206, 115446525, 115446527, 115453787.
  Globoside <=> alpha-D-Galactosyl-(1->4)-beta-D-galactosyl-(1->4)-beta-D-glucosyl-(1<->1)-ceramide. alpha-D-Galactosyl-(1->4)-beta-D-galactosyl-(1->4)-beta-D-glucosyl-(1<->1)-ceramide + N-Acetyl-D-galactosamine <=> Globoside + H2O (R04184, EC 3.2.1.52). Catalysed by hexosaminidase: Hexo2, Hexo1, GlcNAcase3, 115451800.
  (2S,3S)-3-Hydroxy-2-methylbutanoyl-CoA <=> 2-Methylacetoacetyl-CoA. (2S,3S)-3-Hydroxy-2-methylbutanoyl-CoA + NAD+ <=> 2-Methylacetoacetyl-CoA + NADH + H+ (R04203, EC 1.1.1.178, 1.1.1.35). Catalysed by 3-hydroxyacyl-CoA dehydrogenase: 115444176, 3HCD; 3-hydroxyacyl-CoA dehydrogenase / 3-hydroxy-2-methylbutyryl-CoA dehydrogenase: 115440509, scu (115442905).
  (2S,3S)-3-Hydroxy-2-methylbutanoyl-CoA <=> 2-Methylbut-2-enoyl-CoA. (2S,3S)-3-Hydroxy-2-methylbutanoyl-CoA <=> 2-Methylbut-2-enoyl-CoA + H2O (R04204, EC 4.2.1.17). Catalysed by enoyl-CoA hydratase: Echs1; enoyl-CoA hydratase / long-chain 3-hydroxyacyl-CoA dehydrogenase: Mtpalpha.
  2-Methylbut-2-enoyl-CoA <=> (S)-2-Methylbutanoyl-CoA. (S)-2-Methylbutanoyl-CoA + Acceptor <=> 2-Methylbut-2-enoyl-CoA + Reduced acceptor (R03172, EC 1.3.8.1, 1.3.8.5, 1.3.8.7). Catalysed by butyryl-CoA dehydrogenase: Arc42, 119191879; acyl-CoA dehydrogenase: Mcad; short-chain 2-methylacyl-CoA dehydrogenase: Acade, 119189779.
  2-Aminoethylphosphonate <=> CMP-2-aminoethylphosphonate. CTP + 2-Aminoethylphosphonate <=> Diphosphate + CMP-2-aminoethylphosphonate (R04247, EC 2.7.7.14). Catalysed by ethanolamine-phosphate cytidylyltransferase: Pect.
  CMP-2-aminoethylphosphonate <=> Diacylglyceryl-2-aminoethylphosphonate. CMP-2-aminoethylphosphonate + 1,2-Diacyl-sn-glycerol <=> CMP + Diacylglyceryl-2-aminoethylphosphonate (R04920, EC 2.7.8.1). Catalysed by ethanolaminephosphotransferase: 115444494, 115445415, 115451904; choline/ethanolamine phosphotransferase: bbc.
  O-1-Alk-1-enyl-2-acyl-sn-glycero-3-phosphoethanolamine <=> 1-Alkyl-2-acylglycerophosphoethanolamine. 1-Alkyl-2-acylglycerophosphoethanolamine + 2 Ferrocytochrome b5 + Oxygen + 2 H+ <=> O-1-Alk-1-enyl-2-acyl-sn-glycero-3-phosphoethanolamine + 2 Ferricytochrome b5 + 2 H2O (R04571, EC 1.14.19.77). Catalysed by plasmanylethanolamine desaturase: Kua (115440982).
  O-1-Alk-1-enyl-2-acyl-sn-glycero-3-phosphoethanolamine <=> 1-Alkenyl-2-acylglycerol. O-1-Alk-1-enyl-2-acyl-sn-glycero-3-phosphoethanolamine + CMP <=> 1-Alkenyl-2-acylglycerol + CDP-ethanolamine (R07384, EC 2.7.8.1). Catalysed by ethanolaminephosphotransferase: 115444494, 115445415, 115451904; choline/ethanolamine phosphotransferase: bbc.
  O-1-Alk-1-enyl-2-acyl-sn-glycero-3-phosphoethanolamine <=> 2-Acyl-1-(1-alkenyl)-sn-glycero-3-phosphate. O-1-Alk-1-enyl-2-acyl-sn-glycero-3-phosphoethanolamine + H2O <=> 2-Acyl-1-(1-alkenyl)-sn-glycero-3-phosphate + Ethanolamine (R07385, EC 3.1.4.4). Catalysed by phospholipase D1/2: Pld; phospholipase D3/4: 115446182.
  Phosphatidylinositol-3,4,5-trisphosphate <=> 1-Phosphatidyl-D-myo-inositol 4,5-bisphosphate. Phosphatidylinositol-3,4,5-trisphosphate + H2O <=> 1-Phosphatidyl-D-myo-inositol 4,5-bisphosphate + Orthophosphate (R04513, EC 3.1.3.67). Catalysed by phosphatidylinositol-3,4,5-trisphosphate 3-phosphatase and dual-specificity protein phosphatase PTEN: Pten.
  Phosphatidylinositol-3,4,5-trisphosphate <=> 1-Phosphatidyl-D-myo-inositol 4,5-bisphosphate. ATP + 1-Phosphatidyl-D-myo-inositol 4,5-bisphosphate <=> ADP + Phosphatidylinositol-3,4,5-trisphosphate (R04545, EC 2.7.1.153). Catalysed by phosphatidylinositol-4,5-bisphosphate 3-kinase catalytic subunit alpha/beta/delta: Pi3K92E (115451258).
  N-Acetyl-D-galactosaminyl-(N-acetylneuraminyl)-D-galactosyl-D-glucosylceramide <=> GM3. N-Acetyl-D-galactosaminyl-(N-acetylneuraminyl)-D-galactosyl-D-glucosylceramide + H2O <=> GM3 + N-Acetyl-D-galactosamine (R04586, EC 3.2.1.52). Catalysed by hexosaminidase: Hexo2, Hexo1, GlcNAcase3, 115451800.
  5-Hydroxyindoleacetaldehyde <=> 5-Hydroxyindoleacetate. 5-Hydroxyindoleacetaldehyde + NAD+ + H2O <=> 5-Hydroxyindoleacetate + H+ + NADH (R04903, EC 1.2.1.3). Catalysed by aldehyde dehydrogenase (NAD+): 115443907, 115443909, 115449568, Aldh; aldehyde dehydrogenase family 7 member A1: Aldh7A1, 119191946.
  5-Hydroxykynurenamine <=> 4,6-Dihydroxyquinoline. 5-Hydroxykynurenamine + H2O + Oxygen <=> 4,6-Dihydroxyquinoline + Ammonia + Hydrogen peroxide + H2O (R04908, EC 1.4.3.4). Catalysed by monoamine oxidase: shps.
  5-Hydroxykynurenamine <=> 5-Hydroxykynurenine. 5-Hydroxykynurenamine + CO2 <=> 5-Hydroxykynurenine (R04909, EC 4.1.1.28). Catalysed by aromatic-L-amino-acid/L-tryptophan decarboxylase: 115445050, 115449403, 119190321, 119191824.
  Se-Methyl-L-selenocysteine <=> Methaneselenol. Se-Methyl-L-selenocysteine + H2O <=> Pyruvate + Ammonia + Methaneselenol (R09366, EC 4.4.1.1, 4.4.1.13). Catalysed by kynurenine---oxoglutarate transaminase / cysteine-S-conjugate beta-lyase / glutamine---phenylpyruvate transaminase: Kyat; cystathionine gamma-lyase: 115443788, 119193555.
  L-Selenocystathionine <=> Selenohomocysteine. L-Selenocystathionine + H2O <=> Selenohomocysteine + Ammonia + Pyruvate (R04941, EC 4.4.1.13). Catalysed by kynurenine---oxoglutarate transaminase / cysteine-S-conjugate beta-lyase / glutamine---phenylpyruvate transaminase: Kyat.
  L-Selenomethionine <=> Methaneselenol. L-Selenomethionine + H2O <=> Methaneselenol + Ammonia + 2-Oxobutanoate (R04770, EC 4.4.1.1). Catalysed by cystathionine gamma-lyase: 115443788, 119193555.
  L-Selenomethionine <=> Selenomethionyl-tRNA(Met). ATP + L-Selenomethionine + tRNA(Met) <=> AMP + Diphosphate + Selenomethionyl-tRNA(Met) (R04773, EC 6.1.1.10). Catalysed by methionyl-tRNA synthetase: MetRS (115439726), MetRS-m (115447090), 119192374.
  D-Urobilinogen <=> Bilirubin beta-diglucuronide. Bilirubin beta-diglucuronide + 2 H2O + 3 Reduced acceptor <=> D-Urobilinogen + 2 D-Glucuronate + 3 Acceptor (R04979, EC 3.2.1.31). Catalysed by beta-glucuronidase: 115445182, 115445203.
  GA2 <=> Lactosylceramide. GA2 + H2O <=> Lactosylceramide + N-Acetyl-D-galactosamine (R03492, EC 3.2.1.52). Catalysed by hexosaminidase: Hexo2, Hexo1, GlcNAcase3, 115451800.
  trans-3-Chloroacrylic acid <=> trans-3-Chloroallyl aldehyde. trans-3-Chloroallyl aldehyde + H2O <=> trans-3-Chloroacrylic acid + 2 H+ (R05237, EC 1.2.1.3). Catalysed by aldehyde dehydrogenase (NAD+): 115443907, 115443909, 115449568, Aldh.
  trans-3-Chloroallyl aldehyde <=> trans-3-Chloro-2-propene-1-ol. trans-3-Chloro-2-propene-1-ol + NAD+ <=> trans-3-Chloroallyl aldehyde + NADH + H+ (R05233, EC 1.1.1.1). Catalysed by S-(hydroxymethyl)glutathione dehydrogenase / alcohol dehydrogenase: Fdh.
  cis-3-Chloroacrylic acid <=> cis-3-Chloroallyl aldehyde. cis-3-Chloroallyl aldehyde + H2O <=> cis-3-Chloroacrylic acid + 2 H+ (R05238, EC 1.2.1.3). Catalysed by aldehyde dehydrogenase (NAD+): 115443907, 115443909, 115449568, Aldh.
  cis-3-Chloroallyl aldehyde <=> cis-3-Chloro-2-propene-1-ol. cis-3-Chloro-2-propene-1-ol + NAD+ <=> cis-3-Chloroallyl aldehyde + NADH + H+ (R05234, EC 1.1.1.1). Catalysed by S-(hydroxymethyl)glutathione dehydrogenase / alcohol dehydrogenase: Fdh.
  Chloroacetic acid <=> Chloroacetaldehyde. Chloroacetaldehyde + NAD+ + H2O <=> Chloroacetic acid + NADH + H+ (R05286, EC 1.2.1.3). Catalysed by aldehyde dehydrogenase (NAD+): 115443907, 115443909, 115449568, Aldh.
  Reduced riboflavin <=> Riboflavin. Reduced riboflavin + NADP+ <=> Riboflavin + NADPH + H+ (R05707, EC 1.5.1.30). Catalysed by biliverdin reductase / flavin reductase: 115449431.
  1-Phosphatidyl-1D-myo-inositol 3,5-bisphosphate <=> 1-Phosphatidyl-1D-myo-inositol 3-phosphate. ATP + 1-Phosphatidyl-1D-myo-inositol 3-phosphate <=> ADP + 1-Phosphatidyl-1D-myo-inositol 3,5-bisphosphate (R05802, EC 2.7.1.150). Catalysed by 1-phosphatidylinositol-3-phosphate 5-kinase: fab1 (115453914).
  Forssman antigen <=> Globoside. H2O + Forssman antigen <=> N-Acetyl-D-galactosamine + Globoside (R05966, EC 3.2.1.49). Catalysed by alpha-N-acetylgalactosaminidase: 115446055.
  L-Allothreonine <=> Glycine. L-Allothreonine <=> Glycine + Acetaldehyde (R06171, EC 4.1.2.48). Catalysed by threonine aldolase: 115451894, 115451902.
  D-Arabitol <=> D-Xylulose. D-Arabitol + NADP+ <=> D-Xylulose + NADPH + H+ (R07143, EC 1.1.1.287). Catalysed by D-arabinitol dehydrogenase (NADP+): 115446355.
  D-Arabitol <=> D-Ribulose. D-Arabitol + NADP+ <=> D-Ribulose + NADPH + H+ (R07144, EC 1.1.1.287). Catalysed by D-arabinitol dehydrogenase (NADP+): 115446355.
  1-(1-Alkenyl)-sn-glycero-3-phosphoethanolamine <=> O-1-Alk-1-enyl-2-acyl-sn-glycero-3-phosphoethanolamine. O-1-Alk-1-enyl-2-acyl-sn-glycero-3-phosphoethanolamine + H2O <=> 1-(1-Alkenyl)-sn-glycero-3-phosphoethanolamine + Carboxylate (R07379, EC 3.1.1.4). Catalysed by secretory phospholipase A2: 115447473, 115452722, GXIVsPLA2, 115456044, 119192173; phospholipase B1, membrane-associated: 115448137; calcium-independent phospholipase A2: iPLA2-VIA.
  9-cis-Retinal <=> 9-cis-Retinoic acid. 9-cis-Retinal + NAD+ + H2O <=> 9-cis-Retinoic acid + NADH + H+ (R08385, EC 1.2.1.36). Catalysed by retinal dehydrogenase: 115449569.
  9-cis-Retinol <=> 9-cis-Retinal. 9-cis-Retinol + NADP+ <=> 9-cis-Retinal + NADPH + H+ (R08383, EC 1.1.1.-). Catalysed by dehydrogenase/reductase SDR family member 4: Dhrs4; retinol dehydrogenase 12: 115443014, 115443015, 115445956, 115445962, 115445988, 115446969, 115447000, 115449364, 115451839, 119188328, 119192259, 119192571, 119193034.
  N-Acetyl-D-galactosamine <=> N-Acetyl-alpha-D-galactosamine 1-phosphate. N-Acetyl-D-galactosamine + ATP <=> N-Acetyl-alpha-D-galactosamine 1-phosphate + ADP (R08967, EC 2.7.1.157). Catalysed by N-acetylgalactosamine kinase: Galk (115450125).
  Prostaglandin F2alpha <=> Prostaglandin H2. Thioredoxin + Prostaglandin H2 <=> Thioredoxin disulfide + Prostaglandin F2alpha (R09506, EC 1.11.1.20). Catalysed by prostamide/prostaglandin F2alpha synthase: 115456332.
  FADH2 <=> FAD. FAD + NADPH + H+ <=> FADH2 + NADP+ (R09520, EC 1.5.1.30). Catalysed by biliverdin reductase / flavin reductase: 115449431.
  Phosphatidylinositol-3,4,5-trisphosphate <=> 1-Phosphatidyl-1D-myo-inositol 3,4-bisphosphate. Phosphatidylinositol-3,4,5-trisphosphate + H2O <=> 1-Phosphatidyl-1D-myo-inositol 3,4-bisphosphate + Orthophosphate (R09827, EC 3.1.3.36). Catalysed by inositol polyphosphate 5-phosphatase INPP5B/F: Ocrl; inositol polyphosphate 5-phosphatase INPP5E: INPP5E; synaptojanin: Synj.
  Leukotriene C4 <=> Leukotriene D4. Leukotriene C4 + H2O <=> Leukotriene D4 + L-Glutamate (R09875, EC 3.4.19.14). Catalysed by gamma-glutamyltranspeptidase / glutathione hydrolase / leukotriene-C4 hydrolase: 115439836, 115447889.
  2,3-Epoxymenaquinone <=> Menaquinol. 2,3-Epoxymenaquinone + Gla protein + H2O <=> Menaquinol + Gla protein precursor + CO2 + Oxygen (R09991, EC 4.1.1.90). Catalysed by vitamin K-dependent gamma-carboxylase: 115452079, 115455214.
  2,3-Epoxymenaquinone <=> Menaquinone. 2,3-Epoxymenaquinone + Dithiothreitol <=> Menaquinone + Oxidized dithiothreitol + H2O (R09992, EC 1.17.4.4). Catalysed by vitamin-K-epoxide reductase (warfarin-sensitive): Vkor.
  Very-long-chain (3R)-3-hydroxyacyl-CoA <=> Very-long-chain 3-oxoacyl-CoA. Very-long-chain (3R)-3-hydroxyacyl-CoA + NADP+ <=> Very-long-chain 3-oxoacyl-CoA + NADPH + H+ (R10826, EC 1.1.1.330). Catalysed by 17beta-estradiol 17-dehydrogenase / very-long-chain 3-oxoacyl-CoA reductase: spidey.
  Very-long-chain (3R)-3-hydroxyacyl-CoA <=> Very-long-chain trans-2,3-dehydroacyl-CoA. Very-long-chain (3R)-3-hydroxyacyl-CoA <=> Very-long-chain trans-2,3-dehydroacyl-CoA + H2O (R10827, EC 4.2.1.134). Catalysed by very-long-chain (3R)-3-hydroxyacyl-CoA dehydratase: Hacd2 (115440876), Hacd1 (115445744).
  1-Phosphatidyl-1D-myo-inositol 3,5-bisphosphate <=> 1-Phosphatidyl-1D-myo-inositol 5-phosphate. 1-Phosphatidyl-1D-myo-inositol 3,5-bisphosphate + H2O <=> 1-Phosphatidyl-1D-myo-inositol 5-phosphate + Orthophosphate (R10928, EC 3.1.3.95). Catalysed by myotubularin-related protein 1/2: mtm (115453463); myotubularin-related protein 3/4: 115449517; myotubularin-related protein 6/7/8: Mtmr6 (115450956).
  1-Phosphatidyl-1D-myo-inositol 5-phosphate <=> 1-Phosphatidyl-D-myo-inositol 4,5-bisphosphate. ATP + 1-Phosphatidyl-1D-myo-inositol 5-phosphate <=> ADP + 1-Phosphatidyl-D-myo-inositol 4,5-bisphosphate (R05803, EC 2.7.1.149). Catalysed by 1-phosphatidylinositol-5-phosphate 4-kinase: PIP4K (115440885).
  (S)-2-Aminobutanoate <=> 2-Oxobutanoate. (S)-2-Aminobutanoate + 2-Oxoglutarate <=> 2-Oxobutanoate + L-Glutamate (R10991, EC 2.6.1.42). Catalysed by branched-chain amino acid aminotransferase: Bcat.
  (S)-2-Aminobutanoate <=> 2-Oxobutanoate. L-Alanine + 2-Oxobutanoate <=> Pyruvate + (S)-2-Aminobutanoate (R10992, EC 2.6.1.44). Catalysed by alanine-glyoxylate transaminase / (R)-3-amino-2-methylpropionate-pyruvate transaminase: 115453913.
  (S)-2-Aminobutanoate <=> gamma-L-Glutamyl-L-2-aminobutyrate. ATP + L-Glutamate + (S)-2-Aminobutanoate <=> ADP + Orthophosphate + gamma-L-Glutamyl-L-2-aminobutyrate (R10993, EC 6.3.2.2). Catalysed by glutamate---cysteine ligase catalytic subunit: Gclc; glutamate---cysteine ligase regulatory subunit: Gclm.
  gamma-L-Glutamyl-L-2-aminobutyrate <=> Ophthalmate. ATP + gamma-L-Glutamyl-L-2-aminobutyrate + Glycine <=> ADP + Orthophosphate + Ophthalmate (R10994, EC 6.3.2.3). Catalysed by glutathione synthase: 115452355.
  1-Phosphatidyl-1D-myo-inositol 3,5-bisphosphate <=> 1-Phosphatidyl-1D-myo-inositol 3-phosphate. 1-Phosphatidyl-1D-myo-inositol 3,5-bisphosphate + H2O <=> 1-Phosphatidyl-1D-myo-inositol 3-phosphate + Orthophosphate (R12124, EC 3.1.3.-). Catalysed by phosphatidylinositol 3,5-bisphosphate 5-phosphatase: FIG4 (115445389).
  Polyprenol <=> Dolichol. Dolichol + NADP+ <=> Polyprenol + NADPH + H+ (R12299, EC 1.3.1.94). Catalysed by 3-oxo-5-alpha-steroid 4-dehydrogenase 3 / polyprenol reductase: 115441984.
  Dolichol <=> Dolichyl phosphate. CTP + Dolichol <=> CDP + Dolichyl phosphate (R01018, EC 2.7.1.108). Catalysed by dolichol kinase: Dolk (115451174).
  Dolichal <=> ditrans,polycis-Polyprenal. Dolichal + NADP+ <=> ditrans,polycis-Polyprenal + NADPH + H+ (R13444, EC 1.3.1.94). Catalysed by 3-oxo-5-alpha-steroid 4-dehydrogenase 3 / polyprenol reductase: 115441984.
  C22972 <=> C22966 + Hexadecanoic acid. C22972 + H2O <=> C22966 + Hexadecanoic acid (R12687, EC 3.-.-.-). Catalysed by GPI inositol-deacylase: PGAP1.
  C22966 <=> C22967. C22966 + H2O <=> C22967 + Unsaturated fatty acid (R13395, EC 3.1.1.-). Catalysed by post-GPI attachment to proteins factor 3: PGAP3.
  Acyl-[acyl-carrier protein] + Malonyl-[acyl-carrier protein] <=> 3-Oxoacyl-[acyl-carrier protein] + CO2 + Acyl-carrier protein (R02768, EC 2.3.1.179). Catalysed by 3-oxoacyl-[acyl-carrier-protein] synthase II: 115442343.

[Other genes on the map]
  RFeSP (115443636): cytochrome b-c1 complex subunit Rieske, mitochondrial [K00411; EC 7.1.1.8]
  119190855: ubiquinol-cytochrome c reductase iron-sulfur subunit-like [K00411; EC 7.1.1.8]
  CYTB (5848754): cytochrome b [K00412]
  Cyt-c1 (115441187): cytochrome c1-2, heme protein, mitochondrial [K00413]
  115446352: cytochrome b-c1 complex subunit 2, mitochondrial isoform X1 [K00415]
  UQCR-C2 (115449481): cytochrome b-c1 complex subunit 2, mitochondrial [K00415]
  115441308: cytochrome b-c1 complex subunit 6, mitochondrial isoform X1 [K00416]
  115444262: uncharacterized protein LOC115444262 [K00416]
  Uccr (115443792): cytochrome b-c1 complex subunit 7 [K00417]
  119191691: LOW QUALITY PROTEIN: cytochrome b-c1 complex subunit 7-like [K00417]
  115451380: LOW QUALITY PROTEIN: cytochrome b-c1 complex subunit 8-like [K00418]
  115453002: cytochrome b-c1 complex subunit 8 [K00418]
  119191083: cytochrome b-c1 complex subunit 8-like isoform X1 [K00418]
  ox (115443266): cytochrome b-c1 complex subunit 9 [K00419]
  Uqcr11 (115451518): cytochrome b-c1 complex subunit 10 [K00420]
  115440122: acyl-CoA Delta(11) desaturase [K00507; EC 1.14.19.1]
  115447626: acyl-CoA Delta(11) desaturase [K00507; EC 1.14.19.1]
  DESAT4 (115448746): acyl-CoA Delta(11) desaturase [K00507; EC 1.14.19.1]
  BmorPDSN (115450001): acyl-CoA Delta(11) desaturase isoform X1 [K00507; EC 1.14.19.1]
  115450002: acyl-CoA Delta(11) desaturase [K00507; EC 1.14.19.1]
  115450063: acyl-CoA Delta(11) desaturase [K00507; EC 1.14.19.1]
  Desat3 (115450906): acyl-CoA Delta(11) desaturase [K00507; EC 1.14.19.1]
  115450910: stearoyl-CoA desaturase 5 isoform X2 [K00507; EC 1.14.19.1]
  115451863: acyl-CoA desaturase-like [K00507; EC 1.14.19.1]
  115453633: stearoyl-CoA desaturase 5 isoform X1 [K00507; EC 1.14.19.1]
  119192536: acyl-CoA Delta(11) desaturase-like [K00507; EC 1.14.19.1]
  Hsepi (115451466): D-glucuronyl C5-epimerase isoform X1 [K01793; EC 5.1.3.17]
  ATP8 (5848749): ATP synthase F0 subunit 8 [K02125]
  ATP6 (5848750): ATP synthase F0 subunit 6 [K02126]
  ATPsynB (115444349): ATP synthase subunit b, mitochondrial [K02127]
  ATPsynC (115447084): ATP synthase lipid-binding protein, mitochondrial [K02128]
  ATPsynE (115451449): ATP synthase subunit e, mitochondrial [K02129]
  ATPsynF (115446480): putative ATP synthase subunit f, mitochondrial [K02130]
  ATPsynCF6 (115450197): ATP synthase-coupling factor 6, mitochondrial [K02131]
  blw (115447353): ATP synthase subunit alpha, mitochondrial [K02132]
  Atpsyn-beta (115444057): LOW QUALITY PROTEIN: ATP synthase subunit beta, mitochondrial [K02133; EC 7.1.2.2]
  115445662: ATP synthase subunit beta, mitochondrial [K02133; EC 7.1.2.2]
  115449317: ATP synthase subunit beta, mitochondrial isoform X1 [K02133; EC 7.1.2.2]
  ATPsyndelta (115448744): ATP synthase subunit delta, mitochondrial [K02134]
  sun (115441078): protein stunted isoform X1 [K02135]
  ATPsyngamma (115449277): ATP synthase subunit gamma, mitochondrial [K02136]
  115455539: ATP synthase subunit gamma, mitochondrial [K02136]
  ATPsynO (115451307): ATP synthase subunit O, mitochondrial [K02137]
  115451911: ATP synthase subunit O, mitochondrial [K02137]
  115443428: ATP synthase subunit d, mitochondrial [K02138]
  ATPsynD (115449558): ATP synthase subunit d, mitochondrial [K02138]
  ATPsynG (115446577): ATP synthase subunit g, mitochondrial [K02140]
  115453048: probable ATP synthase subunit g 1, mitochondrial isoform X1 [K02140]
  VhaSFD (115455795): V-type proton ATPase subunit H isoform X1 [K02144]
  115446150: LOW QUALITY PROTEIN: V-type proton ATPase catalytic subunit A [K02145; EC 7.1.2.2]
  VhaAC39-1 (115449396): V-type proton ATPase subunit d [K02146]
  Vha55 (115452104): V-type proton ATPase subunit B [K02147]
  Vha44 (115449278): V-type proton ATPase subunit C [K02148]
  115440877: LOW QUALITY PROTEIN: V-type proton ATPase subunit D-like [K02149]
  115452727: V-type proton ATPase subunit D [K02149]
  Vha26 (115448230): V-type proton ATPase subunit E [K02150]
  Vha14-1 (115443493): V-type proton ATPase subunit F [K02151]
  Vha13 (115445306): V-type proton ATPase subunit G [K02152]
  115443661: V-type proton ATPase subunit e 2 [K02153]
  115452862: V-type proton ATPase subunit e 2 [K02153]
  115445738: V-type proton ATPase 116 kDa subunit a1 isoform X1 [K02154]
  Vha100-2 (115446878): V-type proton ATPase 116 kDa subunit a1 [K02154]
  115448524: V-type proton ATPase 116 kDa subunit a1 [K02154]
  115448530: V-type proton ATPase 116 kDa subunit a1 [K02154]
  115453177: V-type proton ATPase 116 kDa subunit a1 isoform X1 [K02154]
  119193005: V-type proton ATPase 116 kDa subunit a1-like [K02154]
  VATPc (115441985): V-type proton ATPase 16 kDa proteolipid subunit [K02155]
  COX1 (5848747): cytochrome c oxidase subunit I [K02256; EC 7.1.1.9]
  Cox11 (115452011): cytochrome c oxidase assembly protein COX11, mitochondrial [K02258]
  COX2 (5848748): cytochrome c oxidase subunit II [K02261]
  COX3 (5848751): cytochrome c oxidase subunit III [K02262]
  115445308: cytochrome c oxidase subunit 4 isoform 1, mitochondrial [K02263]
  115445310: cytochrome c oxidase subunit 4 isoform 1, mitochondrial [K02263]
  COX5A (115448887): cytochrome c oxidase subunit 5A, mitochondrial [K02264]
  115447323: cytochrome c oxidase subunit 5B, mitochondrial [K02265]
  115453798: cytochrome c oxidase subunit 5B, mitochondrial [K02265]
  levy (115439900): cytochrome c oxidase subunit 6A, mitochondrial [K02266]
  cype (115454201): cytochrome c oxidase subunit 6C-like [K02268]
  115445424: uncharacterized protein LOC115445424 [K02270]
  Oscillin (115442469): glucosamine-6-phosphate isomerase isoform X1 [K02564; EC 3.5.99.6]
  sfl (115451008): bifunctional heparan sulfate N-deacetylase/N-sulfotransferase [K02577; EC 3.5.1.-, 2.8.2.8]
  115456084: acetyl-coenzyme A transporter 1 isoform X1 [K03372; EC 2.3.1.-]
  VhaPPA1-1 (115453857): V-type proton ATPase 21 kDa proteolipid subunit [K03661]
  115449314: uncharacterized protein LOC115449314 [K03662]
  VhaAC45 (115449315): LOW QUALITY PROTEIN: V-type proton ATPase subunit S1 [K03662]
  119193396: V-type proton ATPase subunit S1-like [K03662]
  ND-18 (115448875): NADH dehydrogenase [ubiquinone] iron-sulfur protein 4, mitochondrial [K03937]
  115446514: NADH dehydrogenase [ubiquinone] iron-sulfur protein 5 [K03938]
  115446515: NADH dehydrogenase [ubiquinone] iron-sulfur protein 5 [K03938]
  119192131: NADH dehydrogenase [ubiquinone] iron-sulfur protein 5-like [K03938]
  ND-13A (115441043): NADH dehydrogenase [ubiquinone] iron-sulfur protein 6, mitochondrial isoform X1 [K03939]
  ND-B8 (115447843): NADH dehydrogenase [ubiquinone] 1 alpha subcomplex subunit 2 [K03946]
  ND-MLRQ (115442256): cytochrome c oxidase subunit NDUFA4 [K03948]
  ND-13B (115448671): NADH dehydrogenase [ubiquinone] 1 alpha subcomplex subunit 5 isoform X1 [K03949]
  ND-B14 (115456102): NADH dehydrogenase [ubiquinone] 1 alpha subcomplex subunit 6 [K03950]
  115456107: NADH dehydrogenase [ubiquinone] 1 alpha subcomplex subunit 6-like [K03950]
  115452881: NADH dehydrogenase [ubiquinone] 1 alpha subcomplex subunit 7 [K03951]
  ND-19 (115441645): NADH dehydrogenase [ubiquinone] 1 alpha subcomplex subunit 8 [K03952]
  115452275: NADH dehydrogenase [ubiquinone] 1 alpha subcomplex subunit 8-like [K03952]
  ND-39 (115445843): LOW QUALITY PROTEIN: NADH dehydrogenase [ubiquinone] 1 alpha subcomplex subunit 9, mitochondrial [K03953]
  ND-42 (115450327): NADH dehydrogenase [ubiquinone] 1 alpha subcomplex subunit 10, mitochondrial [K03954]
  ND-ACP (115446569): acyl carrier protein, mitochondrial isoform X1 [K03955]
  115451885: NADH dehydrogenase [ubiquinone] 1 alpha subcomplex subunit 11 [K03956]
  ND-B14.7 (115452843): NADH dehydrogenase [ubiquinone] 1 alpha subcomplex subunit 11 [K03956]
  115449570: NADH dehydrogenase [ubiquinone] 1 beta subcomplex subunit 2, mitochondrial [K03958]
  ND-B12 (115450242): NADH dehydrogenase [ubiquinone] 1 beta subcomplex subunit 3 [K03959]
  ND-B15 (115442071): NADH dehydrogenase [ubiquinone] 1 beta subcomplex subunit 4 [K03960]
  ND-SGDH (115444363): NADH dehydrogenase [ubiquinone] 1 beta subcomplex subunit 5, mitochondrial [K03961]
  ND-B17 (115448645): uncharacterized protein LOC115448645 [K03962]
  ND-B18 (115442519): NADH dehydrogenase [ubiquinone] 1 beta subcomplex subunit 7 [K03963]
  115448550: NADH dehydrogenase [ubiquinone] 1 beta subcomplex subunit 7-like [K03963]
  ND-ASHI (115454002): NADH dehydrogenase [ubiquinone] 1 beta subcomplex subunit 8, mitochondrial [K03964]
  ND-B22 (115453738): NADH dehydrogenase [ubiquinone] 1 beta subcomplex subunit 9 [K03965]
  ND-PDSW (115452145): NADH dehydrogenase [ubiquinone] 1 beta subcomplex subunit 10 [K03966]
  ND-B14.5B (115447654): NADH dehydrogenase [ubiquinone] 1 subunit C2 [K03968]
  GAA1 (115443190): glycosylphosphatidylinositol anchor attachment 1 protein [K05289]
  PIG-K (115444734): putative GPI-anchor transamidase [K05290]
  PIG-S (115455645): GPI transamidase component PIG-S isoform X1 [K05291]
  PIG-T (115444981): GPI transamidase component PIG-T [K05292]
  PIG-U (115448361): phosphatidylinositol glycan anchor biosynthesis class U protein [K05293]
  115455863: cytochrome c [K08738]
  115448176: NADH dehydrogenase [ubiquinone] 1 beta subcomplex subunit 11, mitochondrial [K11351]
  NP15.6 (119189588): NADH dehydrogenase [ubiquinone] 1 beta subcomplex subunit 11, mitochondrial [K11351]
  119191705: LOW QUALITY PROTEIN: NADH dehydrogenase [ubiquinone] 1 beta subcomplex subunit 11, mitochondrial-like [K11351]
  ND-B17.2 (115439779): probable NADH dehydrogenase [ubiquinone] 1 alpha subcomplex subunit 12 [K11352]
  ND-B16.6 (115440879): NADH dehydrogenase [ubiquinone] 1 alpha subcomplex subunit 13 [K11353]
  Cyp307a1 (115455083): cytochrome P450 307a1 [K14939]
  Pfrx (115446543): 6-phosphofructo-2-kinase/fructose-2, 6-bisphosphatase isoform X1 [K19029; EC 2.7.1.105, 3.1.3.46]
  Tdc2 (115443168): tyrosine decarboxylase [K22329; EC 4.1.1.25]

This pathway is Metabolic pathways - Manduca sexta (tobacco hornworm).
KEGG pathway msex01100

[Modules complete in this genome]
  Serine biosynthesis, glycerate-3P => serine (M00020)
  GABA (gamma-Aminobutyrate) shunt (M00027)
  C10-C20 isoprenoid biosynthesis, non-plant eukaryotes (M00367)
  Methionine degradation (M00035)
  Ubiquinone biosynthesis, eukaryotes, 4-hydroxybenzoate + polyprenyl-PP => ubiquinone (M00128)
  Pyrimidine degradation, uracil => beta-alanine, thymine => 3-aminoisobutanoate (M00046)
  De novo purine biosynthesis, PRPP + glutamine => IMP (M00048)
  Adenine ribonucleotide biosynthesis, IMP => ADP,ATP (M00049)
  Guanine ribonucleotide biosynthesis, IMP => GDP,GTP (M00050)
  Pyrimidine ribonucleotide biosynthesis, UMP => UDP/UTP,CDP/CTP (M00052)
  Inositol phosphate metabolism, PI=> PIP2 => Ins(1,4,5)P3 => Ins(1,3,4,5)P4 (M00130)
  Inositol phosphate metabolism, Ins(1,3,4,5)P4 => Ins(1,3,4)P3 => myo-inositol (M00131)
  Inositol phosphate metabolism, Ins(1,3,4)P3 => phytate (M00132)
  Polyamine biosynthesis, arginine => ornithine => putrescine (M00134)
  Deoxyribonucleotide biosynthesis, ADP/GDP/CDP/UDP => dATP/dGTP/dCTP/dUTP (M00053)
  Leucine degradation, leucine => acetoacetate + acetyl-CoA (M00036)
  beta-Oxidation, acyl-CoA synthesis (M00086)
  GABA biosynthesis, eukaryotes, putrescine => GABA (M00135)
  C1-unit interconversion, eukaryotes (M00141)
  NADH:ubiquinone oxidoreductase, mitochondria (M00142)
  Glycosaminoglycan biosynthesis, linkage tetrasaccharide (M00057)
  Glycosaminoglycan biosynthesis, heparan sulfate backbone (M00059)
  Cysteine biosynthesis, homocysteine + serine => cysteine (M00338)
  Tyrosine degradation, tyrosine => homogentisate (M00044)
  NADH dehydrogenase (ubiquinone) Fe-S protein/flavoprotein complex, mitochondria (M00143)
  Succinate dehydrogenase (ubiquinone) (M00148)
  Citrate cycle, first carbon oxidation, oxaloacetate => 2-oxoglutarate (M00010)
  Citrate cycle, second carbon oxidation, 2-oxoglutarate => oxaloacetate (M00011)
  Glycolysis, core module involving three-carbon compounds (M00002)
  Gluconeogenesis, oxaloacetate => fructose-6P (M00003)
  Pentose phosphate pathway (Pentose phosphate cycle) (M00004)
  PRPP biosynthesis, ribose-5P => PRPP (M00005)
  Pentose phosphate pathway, oxidative phase, glucose-6P => ribulose-5P (M00006)
  Glycolysis (Embden-Meyerhof pathway), glucose => pyruvate (M00001)
  Glutathione biosynthesis, glutamate => glutathione (M00118)
  Fatty acid elongation in endoplasmic reticulum (M00415)
  Pentose phosphate pathway, non-oxidative phase, fructose-6P => ribose-5P (M00007)
  Citrate cycle (TCA cycle, Krebs cycle) (M00009)
  Malonate semialdehyde pathway, propanoyl-CoA => acetyl-CoA (M00013)
  Glucuronate pathway (uronate pathway) (M00014)
  Proline biosynthesis, glutamate => proline (M00015)
  Coenzyme A biosynthesis, pantothenate => CoA (M00120)
  C5 isoprenoid biosynthesis, mevalonate pathway (M00095)
  Acylglycerol degradation (M00098)
  Sphingosine biosynthesis (M00099)
  Sphingosine degradation (M00100)
  Purine degradation, xanthine => urea (M00546)
  Cytochrome bc1 complex respiratory unit (M00151)
  UDP-Glc biosynthesis, Glc => UDP-Glc (M00549)
  Betaine biosynthesis, choline => betaine (M00555)
  Glycine cleavage system (M00621)
  Galactose degradation, Leloir pathway, galactose => alpha-D-glucose-1P (M00632)
  UDP-Gal biosynthesis, Gal => UDP-Gal (M00554)
  N-glycosylation by oligosaccharyltransferase (M00072)
  N-glycan precursor trimming (M00073)
  F-type ATPase, eukaryotes (M00158)
  V-type ATPase, eukaryotes (M00160)
  Fatty acid biosynthesis, initiation (M00082)
  Fatty acid biosynthesis, elongation (M00083)
  Pyruvate oxidation, pyruvate => acetyl-CoA (M00307)
  Fatty acid elongation in mitochondria (M00085)
  beta-Oxidation (M00087)
  Triacylglycerol biosynthesis (M00089)
  Phosphatidylcholine (PC) biosynthesis, choline => PC (M00090)
  Phosphatidylethanolamine (PE) biosynthesis, ethanolamine => PE (M00092)
  Ceramide biosynthesis (M00094)
  beta-Oxidation, peroxisome, VLCFA (M00861)
  Tetrahydrobiopterin biosynthesis, GTP => BH4 (M00842)
  Arginine biosynthesis, ornithine => arginine (M00844)
  Glycogen degradation, glycogen => glucose-6P (M00855)
  Lipoic acid biosynthesis, eukaryotes, octanoyl-ACP => dihydrolipoyl-H (M00882)
  Lipoic acid biosynthesis, animals and bacteria, octanoyl-ACP => dihydrolipoyl-H => dihydrolipoyl-E2 (M00883)
  Molybdenum cofactor biosynthesis, GTP => molybdenum cofactor (M00880)
  UDP-GlcNAc biosynthesis, eukaryotes, Fru-6P => UDP-GlcNAc (M00892)
  Pyrimidine deoxyribonucleotide biosynthesis, UDP => dTTP (M00938)
  Proline degradation, proline => glutamate (M00970)
  Proline metabolism (M00972)
  Guanine ribonucleotide degradation, GMP => Urate (M00959)
  Adenine ribonucleotide degradation, AMP => Urate (M00958)
  GDP-L-Fuc biosynthesis, GDP-Man => GDP-L-Fuc (M01016)
  GPI-anchor remodeling (M00983)
  Molting hormone biosynthesis, insects, 2,22,25-trideoxyecdysone => ecdysone => 20-hydroxyecdysone (M01013)
  GDP-Man biosynthesis, Man => GDP-Man (M01015)
  Juvenile hormone biosynthesis, insects, farnesyl-PP => juvenile hormone III (M01047)
  GDP-Man biosynthesis, Fru-6P => GDP-Man (M01000)
